A KEGG organism pathway
Organism: Pseudomonas azerbaijanorientalis (Prokaryotes > Bacteria > other Gammaproteobacteria > Pseudomonas) (part 3 of 10)
Derived from the reference map by orthology, which does not show that the pathway is active here.

Reaction sequence 16:
2) 4-Methyl-2-oxopentanoate + Enzyme N6-(lipoyl)lysine => [Dihydrolipoyllysine-residue (2-methylpropanoyl)transferase] S-(3-methylbutanoyl)dihydrolipoyllysine. 4-Methyl-2-oxopentanoate + Thiamin diphosphate <=> 3-Methyl-1-hydroxybutyl-ThPP + CO2 (R07601, EC 1.2.4.4). Catalysed by 2-oxoisovalerate dehydrogenase E1 component subunit alpha: KSS91_16520; 2-oxoisovalerate dehydrogenase E1 component subunit beta: KSS91_16525. Then: 3-Methyl-1-hydroxybutyl-ThPP + Enzyme N6-(lipoyl)lysine <=> [Dihydrolipoyllysine-residue (2-methylpropanoyl)transferase] S-(3-methylbutanoyl)dihydrolipoyllysine + Thiamin diphosphate (R07602, EC 1.2.4.4). Catalysed by 2-oxoisovalerate dehydrogenase E1 component subunit alpha: KSS91_16520; 2-oxoisovalerate dehydrogenase E1 component subunit beta: KSS91_16525.
3) [Dihydrolipoyllysine-residue (2-methylpropanoyl)transferase] S-(3-methylbutanoyl)dihydrolipoyllysine <=> 3-Methylbutanoyl-CoA + Enzyme N6-(dihydrolipoyl)lysine. 3-Methylbutanoyl-CoA + Enzyme N6-(dihydrolipoyl)lysine <=> CoA + [Dihydrolipoyllysine-residue (2-methylpropanoyl)transferase] S-(3-methylbutanoyl)dihydrolipoyllysine (R04097, EC 2.3.1.168). Catalysed by 2-oxoisovalerate dehydrogenase E2 component (dihydrolipoyl transacylase): KSS91_16530.
4) Enzyme N6-(dihydrolipoyl)lysine <=> Enzyme N6-(lipoyl)lysine. Reaction R07618 (lpdA), as in step 6 of reaction sequence 3.
5) From the product of step 3: 3-Methylbutanoyl-CoA <=> 3-Methylcrotonyl-CoA. 3-Methylbutanoyl-CoA + FAD <=> 3-Methylcrotonyl-CoA + FADH2 (R04095, EC 1.3.8.4, 1.3.8.7). Catalysed by acyl-CoA dehydrogenase: KSS91_09025, KSS91_11290, KSS91_11340, KSS91_15440, KSS91_18735; isovaleryl-CoA dehydrogenase: KSS91_18765.
6) 3-Methylcrotonyl-CoA <=> 3-Methylglutaconyl-CoA. ATP + 3-Methylcrotonyl-CoA + HCO3- <=> ADP + Orthophosphate + 3-Methylglutaconyl-CoA (R04138, EC 6.4.1.4). Catalysed by 3-methylcrotonyl-CoA carboxylase alpha subunit: KSS91_18780; 3-methylcrotonyl-CoA carboxylase beta subunit: KSS91_18770.
7) 3-Methylglutaconyl-CoA <=> (S)-3-Hydroxy-3-methylglutaryl-CoA. (S)-3-Hydroxy-3-methylglutaryl-CoA <=> 3-Methylglutaconyl-CoA + H2O (R02085, EC 4.2.1.18). Catalysed by methylglutaconyl-CoA hydratase: KSS91_18775.
8) (S)-3-Hydroxy-3-methylglutaryl-CoA <=> Acetoacetate. (S)-3-Hydroxy-3-methylglutaryl-CoA <=> Acetyl-CoA + Acetoacetate (R01360, EC 4.1.3.4). Catalysed by hydroxymethylglutaryl-CoA lyase: KSS91_18750.

Reaction sequence 17:
1) Chorismate <=> 4-Hydroxybenzoate. 4-Hydroxybenzoate + Pyruvate <=> Chorismate (R01302, EC 4.1.3.40). Catalysed by chorismate lyase: KSS91_00235.
2) 4-Hydroxybenzoate + all-trans-Polyprenyl diphosphate <=> 4-Hydroxy-3-polyprenylbenzoate. all-trans-Polyprenyl diphosphate + 4-Hydroxybenzoate <=> 4-Hydroxy-3-polyprenylbenzoate + Diphosphate (R05000, EC 2.5.1.39). Catalysed by 4-hydroxybenzoate polyprenyltransferase: ubiA (KSS91_00240).
3) 4-Hydroxy-3-polyprenylbenzoate <=> 2-Polyprenylphenol. 2-Polyprenylphenol + CO2 <=> 4-Hydroxy-3-polyprenylbenzoate (R04985, EC 4.1.1.98). Catalysed by 4-hydroxy-3-polyprenylbenzoate decarboxylase: ubiD (KSS91_27790); flavin prenyltransferase: ubiX (KSS91_25500).
4) 2-Polyprenylphenol <=> 2-Polyprenyl-6-hydroxyphenol. 2-Polyprenylphenol + NADPH + H+ + Oxygen <=> 2-Polyprenyl-6-hydroxyphenol + NADP+ + H2O (R08768, EC 1.14.13.240). Catalysed by 2-polyprenylphenol 6-hydroxylase: KSS91_27705.
5) 2-Polyprenyl-6-hydroxyphenol <=> 2-Polyprenyl-6-methoxyphenol. 2-Polyprenyl-6-hydroxyphenol + S-Adenosyl-L-methionine <=> 2-Polyprenyl-6-methoxyphenol + S-Adenosyl-L-homocysteine (R08769, EC 2.1.1.222). Catalysed by 2-polyprenyl-6-hydroxyphenyl methylase / 3-demethylubiquinone-9 3-methyltransferase: ubiG (KSS91_07685).
6) 2-Polyprenyl-6-methoxyphenol <=> 2-Methoxy-6-all-trans-polyprenyl-1,4-benzoquinol. 2-Polyprenyl-6-methoxyphenol + Oxygen <=> 2-Methoxy-6-all-trans-polyprenyl-1,4-benzoquinol + H2O (R12658, EC 1.14.13.-). Catalysed by 2-octaprenyl-6-methoxyphenol hydroxylase: ubiH (KSS91_27715).
7) 2-Methoxy-6-all-trans-polyprenyl-1,4-benzoquinol <=> 5-Methoxy-2-methyl-3-(all-trans-polyprenyl)benzene-1,4-diol. S-Adenosyl-L-methionine + 2-Methoxy-6-all-trans-polyprenyl-1,4-benzoquinol <=> S-Adenosyl-L-homocysteine + 5-Methoxy-2-methyl-3-(all-trans-polyprenyl)benzene-1,4-diol (R09737, EC 2.1.1.201). Catalysed by demethylmenaquinone methyltransferase / 2-methoxy-6-polyprenyl-1,4-benzoquinol methylase: ubiE (KSS91_02425).
8) 5-Methoxy-2-methyl-3-(all-trans-polyprenyl)benzene-1,4-diol <=> 3-Demethylubiquinol. 5-Methoxy-2-methyl-3-(all-trans-polyprenyl)benzene-1,4-diol + Reduced acceptor + Oxygen <=> 3-Demethylubiquinol + Acceptor + H2O (R12067, EC 1.14.99.60). Catalysed by 3-demethoxyubiquinol 3-hydroxylase: coq7 (KSS91_26120).
9) 3-Demethylubiquinol <=> Ubiquinol. S-Adenosyl-L-methionine + 3-Demethylubiquinol <=> S-Adenosyl-L-homocysteine + Ubiquinol (R12657, EC 2.1.1.64). Catalysed by 2-polyprenyl-6-hydroxyphenyl methylase / 3-demethylubiquinone-9 3-methyltransferase: ubiG.

Reaction sequence 18 (genes listed for only part of it):
1) L-Lysine <=> 5-Aminopentanamide. L-Lysine + Oxygen <=> 5-Aminopentanamide + CO2 + H2O (R00449, EC 1.13.12.2). Catalysed by lysine 2-monooxygenase: KSS91_26375.
2) 5-Aminopentanamide <=> 5-Aminopentanoate. 5-Aminopentanamide + H2O <=> 5-Aminopentanoate + Ammonia (R02273, EC 3.5.1.30). Catalysed by 5-aminopentanamidase: KSS91_26380.
3) 5-Aminopentanoate <=> 5-Oxopentanoate. 5-Aminopentanoate + 2-Oxoglutarate <=> 5-Oxopentanoate + L-Glutamate (R02274, EC 2.6.1.48). Catalysed by 5-aminovalerate/4-aminobutyrate aminotransferase: gabT (KSS91_01510).
4) 5-Oxopentanoate <=> Glutarate. 5-Oxopentanoate + NAD+ + H2O <=> Glutarate + NADH + H+ (R02401, EC 1.2.1.20). Catalysed by succinate-semialdehyde dehydrogenase / glutarate-semialdehyde dehydrogenase: gabD (KSS91_01505), KSS91_17650.
5) Glutarate + 2-Oxoglutarate <=> (S)-2-Hydroxyglutarate + Succinate. Reaction R12216. No gene is listed for this step.
6) (S)-2-Hydroxyglutarate <=> 2-Oxoglutarate. Reaction R12217. No gene is listed for this step.
7) From the product of step 4: Glutarate <=> Glutaryl-CoA. Glutarate + Succinyl-CoA <=> Glutaryl-CoA + Succinate (R13035, EC 2.8.3.-). Catalysed by glutaryl-CoA transferase: KSS91_01240.
8) Glutaryl-CoA <=> Crotonoyl-CoA. Glutaryl-CoA + Electron-transferring flavoprotein <=> Crotonoyl-CoA + Reduced electron-transferring flavoprotein + CO2 (R02488, EC 1.3.8.6). Catalysed by glutaryl-CoA dehydrogenase: KSS91_01235.
9) Crotonoyl-CoA <=> (S)-3-Hydroxybutanoyl-CoA. Reaction R03026 (KSS91_13535, KSS91_19980, fadB), as in step 26 of reaction sequence 2.
10) (S)-3-Hydroxybutanoyl-CoA <=> Acetoacetyl-CoA. Reaction R01975 (KSS91_19980, fadB), as in step 27 of reaction sequence 2.
11) Acetoacetyl-CoA <=> Acetyl-CoA. Reaction R00238 (KSS91_03795, KSS91_10935, KSS91_13525, KSS91_19120, KSS91_19325, KSS91_19700, KSS91_19985, KSS91_07615, fadA), as in step 28 of reaction sequence 2.

Reaction sequence 19:
1) ADP <=> dADP. dADP + Thioredoxin disulfide + H2O <=> Thioredoxin + ADP (R02017, EC 1.17.4.1). Catalysed by ribonucleoside-diphosphate reductase alpha chain: KSS91_22245; ribonucleoside-diphosphate reductase beta chain: KSS91_22485.
2) dADP <=> dATP. ATP + dADP <=> ADP + dATP (R01137, EC 2.7.4.6). Catalysed by nucleoside-diphosphate kinase: ndk (KSS91_05525).
3) New starting compound: GDP <=> dGDP. dGDP + Thioredoxin disulfide + H2O <=> GDP + Thioredoxin (R02019, EC 1.17.4.1). Catalysed by ribonucleoside-diphosphate reductase alpha chain: KSS91_22245; ribonucleoside-diphosphate reductase beta chain: KSS91_22485.
4) dGDP <=> dGTP. ATP + dGDP <=> ADP + dGTP (R01857, EC 2.7.4.6). Catalysed by nucleoside-diphosphate kinase: ndk.
5) New starting compound: CDP <=> dCDP. dCDP + Thioredoxin disulfide + H2O <=> Thioredoxin + CDP (R02024, EC 1.17.4.1). Catalysed by ribonucleoside-diphosphate reductase alpha chain: KSS91_22245; ribonucleoside-diphosphate reductase beta chain: KSS91_22485.
6) dCDP <=> dCTP. ATP + dCDP <=> ADP + dCTP (R02326, EC 2.7.4.6). Catalysed by nucleoside-diphosphate kinase: ndk.
7) New starting compound: UDP <=> dUDP. dUDP + Thioredoxin disulfide + H2O <=> Thioredoxin + UDP (R02018, EC 1.17.4.1). Catalysed by ribonucleoside-diphosphate reductase alpha chain: KSS91_22245; ribonucleoside-diphosphate reductase beta chain: KSS91_22485.
8) dUDP <=> dUTP. ATP + dUDP <=> ADP + dUTP (R02331, EC 2.7.4.6). Catalysed by nucleoside-diphosphate kinase: ndk.

Reaction sequence 20:
1) Oxaloacetate <=> Phosphoenolpyruvate. ATP + Oxaloacetate <=> ADP + Phosphoenolpyruvate + CO2 (R00341, EC 4.1.1.49). Catalysed by phosphoenolpyruvate carboxykinase (ATP): KSS91_01815.
2) Phosphoenolpyruvate <=> 2-Phospho-D-glycerate. 2-Phospho-D-glycerate <=> Phosphoenolpyruvate + H2O (R00658, EC 4.2.1.11). Catalysed by enolase 1/2/3: eno (KSS91_06405).
3) 2-Phospho-D-glycerate <=> 3-Phospho-D-glycerate (R01518, EC 5.4.2.12). Catalysed by 2,3-bisphosphoglycerate-independent phosphoglycerate mutase: gpmI (KSS91_02185).
4) 3-Phospho-D-glycerate <=> 3-Phospho-D-glyceroyl phosphate. ATP + 3-Phospho-D-glycerate <=> ADP + 3-Phospho-D-glyceroyl phosphate (R01512, EC 2.7.2.3). Catalysed by phosphoglycerate kinase: KSS91_26865.
5) 3-Phospho-D-glyceroyl phosphate <=> D-Glyceraldehyde 3-phosphate. D-Glyceraldehyde 3-phosphate + Orthophosphate + NAD+ <=> 3-Phospho-D-glyceroyl phosphate + NADH + H+ (R01061, EC 1.2.1.12). Catalysed by glyceraldehyde 3-phosphate dehydrogenase (phosphorylating): KSS91_09250, gap (KSS91_22830).
6) D-Glyceraldehyde 3-phosphate <=> Glycerone phosphate (R01015, EC 5.3.1.1). Catalysed by triosephosphate isomerase (TIM): tpiA (KSS91_04335).
7) Glycerone phosphate + D-Glyceraldehyde 3-phosphate <=> D-Fructose 1,6-bisphosphate. D-Fructose 1,6-bisphosphate <=> Glycerone phosphate + D-Glyceraldehyde 3-phosphate (R01068, EC 4.1.2.13). Catalysed by fructose-bisphosphate aldolase, class II: fba (KSS91_26850).
8) D-Fructose 1,6-bisphosphate <=> D-Fructose 6-phosphate. D-Fructose 1,6-bisphosphate + H2O <=> D-Fructose 6-phosphate + Orthophosphate (R00762, EC 3.1.3.11). Catalysed by fructose-1,6-bisphosphatase I: KSS91_02265.

Reaction sequence 21:
1) Benzoate <=> (1R,6S)-1,6-Dihydroxycyclohexa-2,4-diene-1-carboxylate. Benzoate + NADH + H+ + Oxygen <=> (1R,6S)-1,6-Dihydroxycyclohexa-2,4-diene-1-carboxylate + NAD+ (R05621, EC 1.14.12.10). Catalysed by benzoate/toluate 1,2-dioxygenase subunit alpha: benA (KSS91_10635); benzoate/toluate 1,2-dioxygenase subunit beta: benB (KSS91_10640); benzoate/toluate 1,2-dioxygenase reductase component: KSS91_10645.
2) (1R,6S)-1,6-Dihydroxycyclohexa-2,4-diene-1-carboxylate <=> Catechol. (1R,6S)-1,6-Dihydroxycyclohexa-2,4-diene-1-carboxylate + NAD+ <=> Catechol + NADH + CO2 + H+ (R00813, EC 1.3.1.25). Catalysed by dihydroxycyclohexadiene carboxylate dehydrogenase: KSS91_10650.
3) New starting compound: Toluate <=> cis-1,2-Dihydroxy-4-methylcyclohexa-3,5-diene-1-carboxylate. Toluate + Oxygen + NADH + H+ <=> cis-1,2-Dihydroxy-4-methylcyclohexa-3,5-diene-1-carboxylate + NAD+ (R05290, EC 1.14.12.-). Catalysed by benzoate/toluate 1,2-dioxygenase subunit alpha: benA; benzoate/toluate 1,2-dioxygenase subunit beta: benB; benzoate/toluate 1,2-dioxygenase reductase component: KSS91_10645.
4) cis-1,2-Dihydroxy-4-methylcyclohexa-3,5-diene-1-carboxylate <=> 4-Methylcatechol. cis-1,2-Dihydroxy-4-methylcyclohexa-3,5-diene-1-carboxylate + NAD+ <=> 4-Methylcatechol + CO2 + NADH + H+ (R05292, EC 1.3.1.67). Catalysed by dihydroxycyclohexadiene carboxylate dehydrogenase: KSS91_10650.
5) New starting compound: o-Toluate <=> 1,2-Dihydroxy-6-methylcyclohexa-3,5-dienecarboxylate. o-Toluate + Oxygen + NADH + H+ <=> 1,2-Dihydroxy-6-methylcyclohexa-3,5-dienecarboxylate + NAD+ (R05428, EC 1.14.12.-). Catalysed by benzoate/toluate 1,2-dioxygenase subunit alpha: benA; benzoate/toluate 1,2-dioxygenase subunit beta: benB; benzoate/toluate 1,2-dioxygenase reductase component: KSS91_10645.
6) 1,2-Dihydroxy-6-methylcyclohexa-3,5-dienecarboxylate <=> 2,3-Dihydroxytoluene. 1,2-Dihydroxy-6-methylcyclohexa-3,5-dienecarboxylate + NAD+ <=> 2,3-Dihydroxytoluene + NADH + CO2 + H+ (R05314, EC 1.3.1.68). Catalysed by dihydroxycyclohexadiene carboxylate dehydrogenase: KSS91_10650.
7) New starting compound: m-Methylbenzoate <=> 1,6-Dihydroxy-5-methylcyclohexa-2,4-dienecarboxylate. m-Methylbenzoate + NADH + Oxygen + H+ <=> 1,6-Dihydroxy-5-methylcyclohexa-2,4-dienecarboxylate + NAD+ (R05665, EC 1.14.12.-). Catalysed by benzoate/toluate 1,2-dioxygenase subunit alpha: benA; benzoate/toluate 1,2-dioxygenase subunit beta: benB; benzoate/toluate 1,2-dioxygenase reductase component: KSS91_10645.
8) 1,6-Dihydroxy-5-methylcyclohexa-2,4-dienecarboxylate <=> 2,3-Dihydroxytoluene. 1,6-Dihydroxy-5-methylcyclohexa-2,4-dienecarboxylate + NAD+ <=> 2,3-Dihydroxytoluene + CO2 + NADH + H+ (R05309, EC 1.3.1.-). Catalysed by dihydroxycyclohexadiene carboxylate dehydrogenase: KSS91_10650.

Reaction sequence 22:
1) L-Glutamyl-tRNA(Glu) <=> (S)-4-Amino-5-oxopentanoate. Reaction R04109 (hemA), as in step 2 of reaction sequence 8.
2) (S)-4-Amino-5-oxopentanoate <=> 5-Aminolevulinate. Reaction R02272 (hemL), as in step 3 of reaction sequence 8.
3) 5-Aminolevulinate <=> Porphobilinogen. Reaction R00036 (hemB), as in step 4 of reaction sequence 8.
4) Porphobilinogen <=> Hydroxymethylbilane. Reaction R00084 (hemC), as in step 5 of reaction sequence 8.
5) Hydroxymethylbilane <=> Uroporphyrinogen III. Reaction R03165 (KSS91_27920), as in step 6 of reaction sequence 8.
6) Uroporphyrinogen III <=> Precorrin 2. 2 S-Adenosyl-L-methionine + Uroporphyrinogen III <=> 2 S-Adenosyl-L-homocysteine + Precorrin 2 (R03194, EC 2.1.1.107). Catalysed by uroporphyrin-III C-methyltransferase / precorrin-2 dehydrogenase / sirohydrochlorin ferrochelatase: cysG (KSS91_18445); uroporphyrin-III C-methyltransferase: cobA (KSS91_08835); uroporphyrin-III C-methyltransferase: KSS91_27915.
7) Precorrin 2 <=> Sirohydrochlorin. Precorrin 2 + NAD+ <=> Sirohydrochlorin + NADH + H+ (R03947, EC 1.3.1.76). Catalysed by uroporphyrin-III C-methyltransferase / precorrin-2 dehydrogenase / sirohydrochlorin ferrochelatase: cysG.
8) Sirohydrochlorin <=> Siroheme. Siroheme + 2 H+ <=> Fe2+ + Sirohydrochlorin (R02864, EC 4.99.1.4). Catalysed by uroporphyrin-III C-methyltransferase / precorrin-2 dehydrogenase / sirohydrochlorin ferrochelatase: cysG.

Reaction sequence 23:
1) GTP <=> Formamidopyrimidine nucleoside triphosphate. Reaction R00428 (folE, KSS91_00485), as in step 1 of reaction sequence 4.
2) Formamidopyrimidine nucleoside triphosphate <=> 2,5-Diaminopyrimidine nucleoside triphosphate. Reaction R05046 (folE, KSS91_00485), as in step 2 of reaction sequence 4.
3) 2,5-Diaminopyrimidine nucleoside triphosphate <=> 2,5-Diamino-6-(5'-triphosphoryl-3',4'-trihydroxy-2'-oxopentyl)-amino-4-oxopyrimidine. Reaction R05048 (folE, KSS91_00485), as in step 3 of reaction sequence 4.
4) 2,5-Diamino-6-(5'-triphosphoryl-3',4'-trihydroxy-2'-oxopentyl)-amino-4-oxopyrimidine <=> 7,8-Dihydroneopterin 3'-triphosphate. Reaction R04639 (folE, KSS91_00485), as in step 4 of reaction sequence 4.
5) 7,8-Dihydroneopterin 3'-triphosphate <=> 6-Carboxy-5,6,7,8-tetrahydropterin. 7,8-Dihydroneopterin 3'-triphosphate + H2O <=> 6-Carboxy-5,6,7,8-tetrahydropterin + Acetaldehyde + Triphosphate (R09959, EC 4.1.2.50). Catalysed by 6-pyruvoyltetrahydropterin/6-carboxytetrahydropterin synthase: queD (KSS91_19570).
6) 6-Carboxy-5,6,7,8-tetrahydropterin <=> 7-Carboxy-7-carbaguanine. 6-Carboxy-5,6,7,8-tetrahydropterin <=> 7-Carboxy-7-carbaguanine + Ammonia (R10002, EC 4.3.99.3). Catalysed by 7-carboxy-7-deazaguanine synthase: queE (KSS91_22960).
7) 7-Carboxy-7-carbaguanine <=> 7-Cyano-7-carbaguanine. 2 ATP + Ammonia + 7-Carboxy-7-carbaguanine <=> 2 AMP + 2 Diphosphate + 7-Cyano-7-carbaguanine (R09978, EC 6.3.4.20). Catalysed by 7-cyano-7-deazaguanine synthase: queC (KSS91_22955).
8) 7-Cyano-7-carbaguanine <=> 7-Aminomethyl-7-carbaguanine. 7-Aminomethyl-7-carbaguanine + 2 NADP+ <=> 7-Cyano-7-carbaguanine + 2 NADPH + 2 H+ (R07605, EC 1.7.1.13). Catalysed by 7-cyano-7-deazaguanine reductase: queF (KSS91_09305).

Reaction sequence 24:
1) Oxaloacetate + Propanoyl-CoA <=> 2-Methylcitrate. 2-Methylcitrate + CoA <=> Propanoyl-CoA + Oxaloacetate + H2O (R00931, EC 2.3.3.5). Catalysed by 2-methylcitrate synthase: prpC.
2) 2-Methylcitrate <=> 2-Methyl-trans-aconitate. 2-Methylcitrate <=> 2-Methyl-trans-aconitate + H2O (R11263, EC 4.2.1.117). Catalysed by 2-methylcitrate dehydratase (2-methyl-trans-aconitate forming): acnD (KSS91_08780).
3) 2-Methyl-trans-aconitate <=> (Z)-But-2-ene-1,2,3-tricarboxylate (R11264, EC 5.3.3.-). Catalysed by 2-methylaconitate isomerase: prpF (KSS91_08785).
4) (Z)-But-2-ene-1,2,3-tricarboxylate <=> (2S,3R)-3-Hydroxybutane-1,2,3-tricarboxylate. (2S,3R)-3-Hydroxybutane-1,2,3-tricarboxylate <=> (Z)-But-2-ene-1,2,3-tricarboxylate + H2O (R04425, EC 4.2.1.99). Catalysed by aconitate hydratase 2 / 2-methylisocitrate dehydratase: acnB; aconitate hydratase A / 2-methylisocitrate dehydratase: acnA.
5) (2S,3R)-3-Hydroxybutane-1,2,3-tricarboxylate <=> Succinate. (2S,3R)-3-Hydroxybutane-1,2,3-tricarboxylate <=> Pyruvate + Succinate (R00409, EC 4.1.3.30). Catalysed by isocitrate/methylisocitrate lyase: aceA (KSS91_18555); methylisocitrate lyase: prpB (KSS91_08770).
6) Succinate <=> Fumarate. Reaction R02164 (sdhA, KSS91_20595, sdhC, sdhD), as in step 8 of reaction sequence 3.
7) Fumarate <=> (S)-Malate. Reaction R01082 (KSS91_23215, KSS91_07625), as in step 9 of reaction sequence 3.
8) (S)-Malate <=> Oxaloacetate. Reaction R00361 (mqo), as in step 10 of reaction sequence 3.

Reaction sequence 25:
1) Phosphoenolpyruvate + D-Erythrose 4-phosphate <=> 2-Dehydro-3-deoxy-D-arabino-heptonate 7-phosphate. Phosphoenolpyruvate + D-Erythrose 4-phosphate + H2O <=> 2-Dehydro-3-deoxy-D-arabino-heptonate 7-phosphate + Orthophosphate (R01826, EC 2.5.1.54). Catalysed by 3-deoxy-7-phosphoheptulonate synthase: KSS91_08005, KSS91_08100, KSS91_13015.
2) 2-Dehydro-3-deoxy-D-arabino-heptonate 7-phosphate <=> 3-Dehydroquinate. 2-Dehydro-3-deoxy-D-arabino-heptonate 7-phosphate <=> 3-Dehydroquinate + Orthophosphate (R03083, EC 4.2.3.4). Catalysed by 3-dehydroquinate synthase: aroB (KSS91_02545).
3) 3-Dehydroquinate <=> 3-Dehydroshikimate. 3-Dehydroquinate <=> 3-Dehydroshikimate + H2O (R03084, EC 4.2.1.10). Catalysed by 3-dehydroquinate dehydratase II: aroQ (KSS91_03640), aroQ (KSS91_25110).
4) 3-Dehydroshikimate <=> Shikimate. Shikimate + NADP+ <=> 3-Dehydroshikimate + NADPH + H+ (R02413, EC 1.1.1.25). Catalysed by shikimate dehydrogenase: aroE (KSS91_00805), KSS91_19360.
5) Shikimate <=> Shikimate 3-phosphate. ATP + Shikimate <=> ADP + Shikimate 3-phosphate (R02412, EC 2.7.1.71). Catalysed by shikimate kinase: aroK (KSS91_02540).
6) Shikimate 3-phosphate <=> 5-O-(1-Carboxyvinyl)-3-phosphoshikimate. Phosphoenolpyruvate + Shikimate 3-phosphate <=> Orthophosphate + 5-O-(1-Carboxyvinyl)-3-phosphoshikimate (R03460, EC 2.5.1.19). Catalysed by cyclohexadieny/prephenate dehydrogenase / 3-phosphoshikimate 1-carboxyvinyltransferase: KSS91_07720.
7) 5-O-(1-Carboxyvinyl)-3-phosphoshikimate <=> Chorismate. 5-O-(1-Carboxyvinyl)-3-phosphoshikimate <=> Chorismate + Orthophosphate (R01714, EC 4.2.3.5). Catalysed by chorismate synthase: aroC (KSS91_20070).

Reaction sequence 26:
1) D-Erythrose 4-phosphate <=> 4-Phospho-D-erythronate. D-Erythrose 4-phosphate + NAD+ + H2O <=> 4-Phospho-D-erythronate + NADH + H+ (R01825, EC 1.2.1.72). Catalysed by D-erythrose 4-phosphate dehydrogenase: epd (KSS91_26870).
2) 4-Phospho-D-erythronate <=> 2-Oxo-3-hydroxy-4-phosphobutanoate. 4-Phospho-D-erythronate + NAD+ <=> 2-Oxo-3-hydroxy-4-phosphobutanoate + NADH + H+ (R04210, EC 1.1.1.290). Catalysed by erythronate-4-phosphate dehydrogenase: pdxB (KSS91_09145).
3) 2-Oxo-3-hydroxy-4-phosphobutanoate <=> O-Phospho-4-hydroxy-L-threonine. O-Phospho-4-hydroxy-L-threonine + 2-Oxoglutarate <=> 2-Oxo-3-hydroxy-4-phosphobutanoate + L-Glutamate (R05085, EC 2.6.1.52). Catalysed by phosphoserine aminotransferase: serC (KSS91_07705).
4) O-Phospho-4-hydroxy-L-threonine <=> 2-Amino-3-oxo-4-phosphonooxybutyrate. O-Phospho-4-hydroxy-L-threonine + NAD+ <=> 2-Amino-3-oxo-4-phosphonooxybutyrate + NADH + H+ (R05681, EC 1.1.1.262). Catalysed by 4-hydroxythreonine-4-phosphate dehydrogenase: KSS91_21530, pdxA (KSS91_26245).
5) 2-Amino-3-oxo-4-phosphonooxybutyrate <=> 3-Amino-2-oxopropyl phosphate. 2-Amino-3-oxo-4-phosphonooxybutyrate <=> 3-Amino-2-oxopropyl phosphate + CO2 (R07406, EC 1.1.1.262). Catalysed by 4-hydroxythreonine-4-phosphate dehydrogenase: KSS91_21530, pdxA.
6) 3-Amino-2-oxopropyl phosphate <=> Pyridoxine phosphate. 3-Amino-2-oxopropyl phosphate + 1-Deoxy-D-xylulose 5-phosphate <=> Pyridoxine phosphate + Orthophosphate + 2 H2O (R05838, EC 2.6.99.2). Catalysed by pyridoxine 5-phosphate synthase: pdxJ (KSS91_05655).
7) Pyridoxine phosphate <=> Pyridoxal phosphate. Pyridoxine phosphate + Oxygen <=> Hydrogen peroxide + Pyridoxal phosphate (R00278, EC 1.4.3.5). Catalysed by pyridoxamine 5'-phosphate oxidase: pdxH (KSS91_06745).

Reaction sequence 27:
1) Betaine <=> N,N-Dimethylglycine. Betaine + NADH + H+ + Oxygen <=> N,N-Dimethylglycine + NAD+ + Formaldehyde + H2O (R13016, EC 1.14.13.251). Catalysed by glycine betaine monooxygenase A: gbcA (KSS91_26650); glycine betaine monooxygenase B: gbcB (KSS91_26645).
2) N,N-Dimethylglycine <=> Sarcosine. N,N-Dimethylglycine + 2 Oxidized ferredoxin + H2O <=> Sarcosine + Formaldehyde + 2 Reduced ferredoxin + 2 H+ (R13028, EC 1.5.7.3). Catalysed by N,N-dimethylglycine/sarcosine dehydrogenase: dgcA (KSS91_26680); N,N-dimethylglycine/sarcosine dehydrogenase ferredoxin subunit: dgcB (KSS91_26675); N,N-dimethylglycine/sarcosine catabolism electron transfer flavoprotein subunit alpha: KSS91_26670; N,N-dimethylglycine/sarcosine catabolism electron transfer flavoprotein subunit beta: KSS91_26665.
3) Sarcosine <=> Glycine. Sarcosine + H2O + Oxygen <=> Glycine + Formaldehyde + Hydrogen peroxide (R00610, EC 1.5.3.1). Catalysed by sarcosine oxidase: solA (KSS91_20790); sarcosine oxidase, subunit alpha: KSS91_26605; sarcosine oxidase, subunit beta: KSS91_26615; sarcosine oxidase, subunit delta: KSS91_26610; sarcosine oxidase, subunit gamma: KSS91_26600. Alternatively: Sarcosine + Tetrahydrofolate + Oxygen <=> Glycine + 5,10-Methylenetetrahydrofolate + Hydrogen peroxide (R12967, EC 1.5.3.24). Catalysed by sarcosine oxidase, subunit alpha: KSS91_26605; sarcosine oxidase, subunit beta: KSS91_26615; sarcosine oxidase, subunit delta: KSS91_26610; sarcosine oxidase, subunit gamma: KSS91_26600. Alternatively: Sarcosine + 2 Oxidized ferredoxin + H2O <=> Glycine + Formaldehyde + 2 Reduced ferredoxin + 2 H+ (R13029, EC 1.5.7.3). Catalysed by N,N-dimethylglycine/sarcosine dehydrogenase: dgcA; N,N-dimethylglycine/sarcosine dehydrogenase ferredoxin subunit: dgcB; N,N-dimethylglycine/sarcosine catabolism electron transfer flavoprotein subunit alpha: KSS91_26670; N,N-dimethylglycine/sarcosine catabolism electron transfer flavoprotein subunit beta: KSS91_26665.
4) Glycine <=> L-Serine. 5,10-Methylenetetrahydrofolate + Glycine + H2O <=> Tetrahydrofolate + L-Serine (R00945, EC 2.1.2.1). Catalysed by glycine hydroxymethyltransferase: KSS91_18305, KSS91_24990, KSS91_26620.
5) L-Serine <=> Pyruvate. L-Serine <=> Pyruvate + Ammonia (R00220, EC 4.3.1.17, 4.3.1.19). Catalysed by L-serine dehydratase: KSS91_05010, KSS91_22925, KSS91_26750; threonine dehydratase: ilvA (KSS91_13755), KSS91_15220, ilvA (KSS91_27445); L-serine/L-threonine ammonia-lyase: KSS91_18005.

Reaction sequence 28:
1) D-Fructose 6-phosphate <=> D-Glucosamine 6-phosphate. L-Glutamine + D-Fructose 6-phosphate <=> L-Glutamate + D-Glucosamine 6-phosphate (R00768, EC 2.6.1.16). Catalysed by glutamine---fructose-6-phosphate transaminase (isomerizing): glmS (KSS91_00595), KSS91_05685.
2) D-Glucosamine 6-phosphate <=> alpha-D-Glucosamine 1-phosphate. alpha-D-Glucosamine 1-phosphate <=> D-Glucosamine 6-phosphate (R02060, EC 5.4.2.10). Catalysed by phosphoglucosamine mutase: glmM (KSS91_04330).
3) alpha-D-Glucosamine 1-phosphate <=> N-Acetyl-alpha-D-glucosamine 1-phosphate. Acetyl-CoA + alpha-D-Glucosamine 1-phosphate <=> CoA + N-Acetyl-alpha-D-glucosamine 1-phosphate (R05332, EC 2.3.1.157). Catalysed by bifunctional UDP-N-acetylglucosamine pyrophosphorylase / glucosamine-1-phosphate N-acetyltransferase: glmU (KSS91_00605).
4) N-Acetyl-alpha-D-glucosamine 1-phosphate <=> UDP-N-acetyl-alpha-D-glucosamine. UTP + N-Acetyl-alpha-D-glucosamine 1-phosphate <=> Diphosphate + UDP-N-acetyl-alpha-D-glucosamine (R00416, EC 2.7.7.23). Catalysed by bifunctional UDP-N-acetylglucosamine pyrophosphorylase / glucosamine-1-phosphate N-acetyltransferase: glmU.
5) UDP-N-acetyl-alpha-D-glucosamine <=> UDP-N-acetyl-3-(1-carboxyvinyl)-D-glucosamine. Phosphoenolpyruvate + UDP-N-acetyl-alpha-D-glucosamine <=> UDP-N-acetyl-3-(1-carboxyvinyl)-D-glucosamine + Orthophosphate (R00660, EC 2.5.1.7). Catalysed by UDP-N-acetylglucosamine 1-carboxyvinyltransferase: murA (KSS91_04790).
6) UDP-N-acetyl-3-(1-carboxyvinyl)-D-glucosamine <=> UDP-N-acetylmuramate. UDP-N-acetylmuramate + NAD+ <=> UDP-N-acetyl-3-(1-carboxyvinyl)-D-glucosamine + NADH + H+ (R03191, EC 1.3.1.98). Catalysed by UDP-N-acetylmuramate dehydrogenase: murB (KSS91_21795). Alternatively: UDP-N-acetylmuramate + NADP+ <=> UDP-N-acetyl-3-(1-carboxyvinyl)-D-glucosamine + NADPH + H+ (R03192, EC 1.3.1.98). Catalysed by UDP-N-acetylmuramate dehydrogenase: murB.

Reaction sequence 29:
1) Chorismate <=> Anthranilate. Chorismate + Ammonia <=> Anthranilate + Pyruvate + H2O (R00985, EC 4.1.3.27). Catalysed by anthranilate synthase component I: trpE (KSS91_26165); anthranilate synthase component II: KSS91_26155. Alternatively: Chorismate + L-Glutamine <=> Anthranilate + Pyruvate + L-Glutamate (R00986, EC 4.1.3.27). Catalysed by anthranilate synthase component I: trpE; anthranilate synthase component II: KSS91_26155.
2) Anthranilate <=> N-(5-Phospho-D-ribosyl)anthranilate. N-(5-Phospho-D-ribosyl)anthranilate + Diphosphate <=> Anthranilate + 5-Phospho-alpha-D-ribose 1-diphosphate (R01073, EC 2.4.2.18). Catalysed by anthranilate phosphoribosyltransferase: trpD (KSS91_26150).
3) N-(5-Phospho-D-ribosyl)anthranilate <=> 1-(2-Carboxyphenylamino)-1-deoxy-D-ribulose 5-phosphate (R03509, EC 5.3.1.24). Catalysed by phosphoribosylanthranilate isomerase: KSS91_09685.
4) 1-(2-Carboxyphenylamino)-1-deoxy-D-ribulose 5-phosphate <=> Indoleglycerol phosphate. 1-(2-Carboxyphenylamino)-1-deoxy-D-ribulose 5-phosphate <=> Indoleglycerol phosphate + CO2 + H2O (R03508, EC 4.1.1.48). Catalysed by indole-3-glycerol phosphate synthase: trpC (KSS91_26145).
5) Indoleglycerol phosphate <=> L-Tryptophan. L-Serine + Indoleglycerol phosphate <=> L-Tryptophan + D-Glyceraldehyde 3-phosphate + H2O (R02722, EC 4.2.1.20). Catalysed by tryptophan synthase alpha chain: trpA (KSS91_01175); tryptophan synthase beta chain: trpB (KSS91_01170).

Reaction sequence 30:
1) L-Glutamate <=> N-Acetyl-L-glutamate. Acetyl-CoA + L-Glutamate <=> CoA + N-Acetyl-L-glutamate (R00259, EC 2.3.1.1). Catalysed by glutamate N-acetyltransferase / amino-acid N-acetyltransferase: argJ (KSS91_23090); amino-acid N-acetyltransferase: argA (KSS91_27630).
2) N-Acetyl-L-glutamate <=> N-Acetyl-L-glutamate 5-phosphate. ATP + N-Acetyl-L-glutamate <=> ADP + N-Acetyl-L-glutamate 5-phosphate (R02649, EC 2.7.2.8). Catalysed by acetylglutamate kinase: argB (KSS91_00125).
3) N-Acetyl-L-glutamate 5-phosphate <=> N-Acetyl-L-glutamate 5-semialdehyde. N-Acetyl-L-glutamate 5-semialdehyde + Orthophosphate + NADP+ <=> N-Acetyl-L-glutamate 5-phosphate + NADPH + H+ (R03443, EC 1.2.1.38). Catalysed by N-acetyl-gamma-glutamyl-phosphate reductase: argC (KSS91_26090).
4) N-Acetyl-L-glutamate 5-semialdehyde <=> N-Acetylornithine. N-Acetylornithine + 2-Oxoglutarate <=> N-Acetyl-L-glutamate 5-semialdehyde + L-Glutamate (R02283, EC 2.6.1.11). Catalysed by acetylornithine/N-succinyldiaminopimelate aminotransferase: KSS91_05275, KSS91_26425.
5) N-Acetylornithine <=> L-Ornithine. N-Acetylornithine + H2O <=> Acetate + L-Ornithine (R00669, EC 3.5.1.16). Catalysed by acetylornithine deacetylase: argE (KSS91_17445), argE (KSS91_27635). Alternatively: N-Acetylornithine + L-Glutamate <=> L-Ornithine + N-Acetyl-L-glutamate (R02282, EC 2.3.1.35). Catalysed by glutamate N-acetyltransferase / amino-acid N-acetyltransferase: argJ.

Reaction sequence 31:
1) Uracil <=> 5,6-Dihydrouracil. 5,6-Dihydrouracil + NAD+ <=> Uracil + NADH + H+ (R00977, EC 1.3.1.1). Catalysed by dihydropyrimidine dehydrogenase (NAD+) subunit PreT: KSS91_16345; dihydropyrimidine dehydrogenase (NAD+) subunit PreA: preA (KSS91_16350).
2) 5,6-Dihydrouracil <=> 3-Ureidopropionate. 5,6-Dihydrouracil + H2O <=> 3-Ureidopropionate (R02269, EC 3.5.2.2). Catalysed by dihydropyrimidinase: hydA (KSS91_16340).
3) 3-Ureidopropionate <=> beta-Alanine. 3-Ureidopropionate + H2O <=> beta-Alanine + CO2 + Ammonia (R00905, EC 3.5.1.6). Catalysed by beta-ureidopropionase / N-carbamoyl-L-amino-acid hydrolase: KSS91_16330.

This pathway is Metabolic pathways - Pseudomonas azerbaijanorientalis.
KEGG pathway paze01100
